One subsystem of KBase model GCF_000284075.1, a genome-scale metabolic model of Rickettsia rhipicephali str. 3-7-female6-CWPP: 6 reactions and 1 gene.
The model file names no subsystems; reactions are grouped by the subsystem or pathway that their identifiers have in BiGG, VMH, KEGG or MetaCyc, so a group may be only a fragment of its pathway.

1. 1D-myo-Inositol 3-phosphate phosphohydrolase, EC 3.1.3.25
   H2O + Inositol 3-phosphate -> Phosphate + L-Inositol  (cytosol)
   Genes: MCC_RS02225

2. myo-Inositol:NAD+ 2-oxidoreductase, EC 1.1.1.18
   NAD + L-Inositol -> NADH + H+ + 2-Inosose  (cytosol)

3. dTTP:alpha-D-glucose-1-phosphate thymidylyltransferase, EC 2.7.7.24
   Glucose-1-phosphate + TTP -> PPi + dTDPglucose  (cytosol)

4. dTDPglucose 4,6-hydro-lyase, EC 4.2.1.46
   dTDPglucose -> H2O + dTDP-4-oxo-6-deoxy-D-glucose  (cytosol)

5. dTDP-4-dehydro-6-deoxy-D-glucose 3,5-epimerase, EC 5.1.3.13
   dTDP-4-oxo-6-deoxy-D-glucose -> dTDP-4-oxo-L-rhamnose  (cytosol)

6. dTDP-6-deoxy-L-mannose:NADP+ 4-oxidoreductase, EC 1.1.1.133
   NADPH + H+ + dTDP-4-oxo-L-rhamnose -> NADP + dTDP-rhamnose  (cytosol)

Subsystem: Streptomycin biosynthesis